# Carbapenem biosynthesis - Stenotrophomonas maltophilia D457
KEGG pathway smz00332
Organism: Stenotrophomonas maltophilia D457 (Prokaryotes > Bacteria > other Gammaproteobacteria > Stenotrophomonas)
Genes are placed on KEGG's reference pathway by orthology. The organism may not use every step.
Class: Metabolism > Biosynthesis of other secondary metabolites

Carbapenems are broad-spectrum beta-lactam antibiotics, which are often considered as the antibiotics of last resort. A naturally occurring carbapenem, thienamycin, was first discovered in Streptomyces cattleya. This diagram shows how a simple carbapenem, carbapenem-3-carboxylate, is synthesized from malonyl-CoA and pyrroline-5-carboxylate. For structurally complex carbapenems, such as thienamycin, olivanic acid, epi-thienamycin and carbapenems of the OA-6129 group, uncertainty remains about the mechanism and timing for the inversion of the C-5 carbapenam bridgehead, the desaturation of the C-2/C-3 bond and the attachment of the C-2 and C-6 side chains.

## Reactions
  L-Glutamate => L-Glutamyl 5-phosphate. ATP + L-Glutamate <=> ADP + L-Glutamyl 5-phosphate (R00239, EC 2.7.2.11). Catalysed by glutamate 5-kinase: proB (SMD_2866).
  L-Glutamyl 5-phosphate => L-Glutamate 5-semialdehyde. L-Glutamate 5-semialdehyde + Orthophosphate + NADP+ <=> L-Glutamyl 5-phosphate + NADPH + H+ (R03313, EC 1.2.1.41). Catalysed by glutamate-5-semialdehyde dehydrogenase: proA (SMD_2865).
